Cofactor biosynthesis: Thiamine (B1) in Escherichia coli UTI89
Subsystem of Escherichia coli UTI89 UPEC (Bhagyasri20/ScRNA_seq), a genome-scale metabolic model of Escherichia coli UTI89. It holds 4 reactions and 4 genes.
The model file names no subsystems; reactions are grouped by the subsystem or pathway that their identifiers have in BiGG, VMH, KEGG or MetaCyc, so a group may be only a fragment of its pathway.

1. TRNA uracil 4-sulfurtransferase
   Adenylyl-[ThiS protein] + S-sulfanylcysteine-[IscS protein] + NADPH ⇌ AMP + HS-[IscS protein] + NADP+ + Thiocarboxy-[ThiS protein]  (cytosol)
   Genes: 364106.8.553_15.peg

2. Thiazole synthase
   1-deoxy-D-xylulose 5-phosphate + Iminoglycine + Thiocarboxy-[ThiS protein] ⇌ 2-[(2R,5Z)-2-Carboxy-4-methylthiazol-5(2H)-ylidene]ethyl phosphate + 2 H2O + H+ + [ThiS protein]  (cytosol)
   Genes: 364106.8.3751.peg

3. Thiamine-phosphate diphosphorylase
   2-Methyl-4-amino-5-hydroxymethylpyrimidine diphosphate + 4-Methyl-5-[2-(phosphonooxy)ethyl]-1,3-thiazole-2-carboxylate + 2 H+ ⇌ CO2 + Diphosphate + Thiamin monophosphate  (cytosol)
   Genes: 364106.8.3748_5.peg

4. 4-amino-2-methyl-5-phosphomethylpyrimidine synthetase
   5-amino-1-(5-phospho-D-ribosyl)imidazole + S-Adenosyl-L-methionine → 4-Amino-2-methyl-5-phosphomethylpyrimidine + Carbon monoxide + 5-Deoxyadenosine + Formate + 2 H+ + L-methionine  (cytosol)
   Genes: 364106.8.3747_16.peg